One subsystem of NT5075 (franciscozorrilla/melanie_screen_GEMs), a genome-scale metabolic model of an organism or community that the file does not name: 38 reactions and 22 genes.
The model file names no subsystems; reactions are grouped by the subsystem or pathway that their identifiers have in BiGG, VMH, KEGG or MetaCyc, so a group may be only a fragment of its pathway.

- Acetaldehyde [extracellular space] ⇌ Acetaldehyde [cytosol]. Acetaldehyde reversible transport, spontaneous (no gene).
- Phosphoenolpyruvate [cytosol] + N-Acetyl-D-mannosamine [extracellular space] → N-Acetyl-D-mannosamine 6-phosphate [cytosol] + Pyruvate [cytosol]. N-acetyl-D-mannosamine transport via PTS, encoded by NC_012778_1_1197 and NC_012780_1_467.
- L-Alanine [extracellular space] + H+ [extracellular space] ⇌ L-Alanine [cytosol] + H+ [cytosol]. L alanine reversible transport via proton symport, encoded by NC_012780_1_315.
- L-Alanine [extracellular space] + Sodium [extracellular space] → L-Alanine [cytosol] + Sodium [cytosol]. Alanine-Sodium symporter, encoded by NC_012778_1_1390 or NC_012780_1_315.
- D Arabinose [extracellular space] ⇌ D Arabinose [cytosol]. D arabinose reversible transport, no gene assigned.
- L-Arginine [extracellular space] + H+ [extracellular space] → L-Arginine [cytosol] + H+ [cytosol]. L arganine reversible transport via proton symport, encoded by NC_012778_1_537 or NC_012778_1_95.
- L-Arginine [extracellular space] ⇌ L-Arginine [cytosol]. ARGtiDF, encoded by NC_012778_1_537.
- Benzoate [extracellular space] ⇌ Benzoate [cytosol]. Benzoate transport (diffusion), spontaneous (no gene).
- 1,5-Diaminopentane [cytosol] + H+ [extracellular space] + L-Lysine [extracellular space] → H+ [cytosol] + L-Lysine [cytosol] + 1,5-Diaminopentane [extracellular space]. Lysine/Cadaverine antiporter, no gene assigned.
- L-Lysine [extracellular space] ⇌ L-Lysine [cytosol]. LYStiDF, encoded by NC_012778_1_537.
- Choline [extracellular space] + H+ [extracellular space] ⇌ Choline [cytosol] + H+ [cytosol]. Choline transport via proton symport, encoded by NC_012780_1_438.
- CO2 [extracellular space] ⇌ CO2 [cytosol]. CO2 transporter via diffusion, spontaneous (no gene).
- ATP [cytosol] + H2O [cytosol] + Deoxyribose [extracellular space] → ADP [cytosol] + H+ [cytosol] + Phosphate [cytosol] + Deoxyribose [cytosol]. Deoxyribose transport via ABC system, encoded by NC_012778_1_811.
- Ethanolamine [extracellular space] ⇌ Ethanolamine [cytosol]. Ethanolamine transport via diffusion  extracellular, no gene assigned.
- Phosphoenolpyruvate [cytosol] + D-Fructose [extracellular space] → D-Fructose 6-phosphate [cytosol] + Pyruvate [cytosol]. Fructose transport via PEP:Pyr PTS (f6p generating), encoded by NC_012778_1_1197 and NC_012780_1_467.
- Glycolate [extracellular space] + H+ [extracellular space] ⇌ Glycolate [cytosol] + H+ [cytosol]. Glycolate transport via proton symport, reversible, no gene assigned.
- Glycine [extracellular space] + H+ [extracellular space] ⇌ Glycine [cytosol] + H+ [cytosol]. Glycine reversible transport via proton symport, encoded by NC_012780_1_315.
- Reduced glutathione [extracellular space] → Reduced glutathione [cytosol]. Glutathione transport, no gene assigned.
- Guanine [extracellular space] + H+ [extracellular space] → Guanine [cytosol] + H+ [cytosol]. Guanine reversible transport via proton symport, encoded by NC_012778_1_1209.
- H2O [extracellular space] ⇌ H2O [cytosol]. H2O transport via diffusion, spontaneous (no gene).
- Hydrogen sulfide [extracellular space] ⇌ Hydrogen sulfide [cytosol]. H2St, spontaneous (no gene).
- H+ [extracellular space] + Hypoxanthine [extracellular space] → H+ [cytosol] + Hypoxanthine [cytosol]. Hypoxanthine reversible transport via proton symport, encoded by NC_012778_1_1209.
- H+ [extracellular space] + L-Idonate [extracellular space] ⇌ H+ [cytosol] + L-Idonate [cytosol]. L-idonate transport via proton symport, reversible (EC 3.6.3), encoded by NC_012778_1_1188.
- H+ [extracellular space] + Potassium [extracellular space] → H+ [cytosol] + Potassium [cytosol]. Potassium reversible transport  via proton symport, encoded by NC_012778_1_1479 or NC_012780_1_151 or NC_012780_1_152.
- ATP [cytosol] + H2O [cytosol] + Maltopentaose [extracellular space] → ADP [cytosol] + H+ [cytosol] + Maltopentaose [cytosol] + Phosphate [cytosol]. Maltopentaose transport via ABC system, encoded by NC_012780_1_154.
- ATP [cytosol] + H2O [cytosol] + Maltotetraose [extracellular space] → ADP [cytosol] + H+ [cytosol] + Maltotetraose [cytosol] + Phosphate [cytosol]. Maltotetraose transport via ABC system (EC 3.6.3), encoded by NC_012780_1_154.
- H+ [extracellular space] + Melibiose [extracellular space] → H+ [cytosol] + Melibiose [cytosol]. Melibiose transport in via symport, encoded by NC_012780_1_537.
- Sodium [cytosol] + H+ [extracellular space] → H+ [cytosol] + Sodium [extracellular space]. Sodium proton antiporter  HNA is 11, encoded by NC_012778_1_1358 or NC_012780_1_474.
- Ammonium [extracellular space] ⇌ Ammonium [cytosol]. Ammonia reversible transport, encoded by NC_012778_1_683 (can also be spontaneous).
- Nitric oxide [extracellular space] ⇌ Nitric oxide [cytosol]. NO transport (diffusion), no gene assigned.
- O2 [extracellular space] ⇌ O2 [cytosol]. O2 transport  diffusion, spontaneous (no gene).
- Ornithine [extracellular space] ⇌ Ornithine [cytosol]. Ornithine transport via diffusion, encoded by NC_012778_1_537.
- H+ [extracellular space] + L-Proline [extracellular space] ⇌ H+ [cytosol] + L-Proline [cytosol]. L proline reversible transport via proton symport, encoded by NC_012778_1_1073 or NC_012778_1_162.
- Sodium [extracellular space] + L-Proline [extracellular space] → Sodium [cytosol] + L-Proline [cytosol]. Na+/Proline-L symporter, encoded by NC_012778_1_1073.
- Sodium [extracellular space] + L-Serine [extracellular space] → Sodium [cytosol] + L-Serine [cytosol]. L-serine via sodium symport, encoded by NC_012778_1_325.
- Spermidine [cytosol] + H+ [extracellular space] → H+ [cytosol] + Spermidine [extracellular space]. Spermidine transport out via proton antiport, no gene assigned.
- Sodium [extracellular space] + L-Threonine [extracellular space] → Sodium [cytosol] + L-Threonine [cytosol]. L-threonine  via sodium symport, encoded by NC_012778_1_325.
- Uracil [extracellular space] ⇌ Uracil [cytosol]. Uracil transport via facilated diffusion, encoded by NC_012778_1_1182.

Genes: NC_012778_1_1197, NC_012780_1_467, NC_012780_1_315, NC_012778_1_1390, NC_012778_1_537, NC_012778_1_95, NC_012780_1_438, NC_012778_1_811, NC_012778_1_1209, NC_012778_1_1188, NC_012778_1_1479, NC_012780_1_151, NC_012780_1_152, NC_012780_1_154, NC_012780_1_537, NC_012778_1_1358, NC_012780_1_474, NC_012778_1_683, NC_012778_1_1073, NC_012778_1_162, NC_012778_1_325, NC_012778_1_1182

Subsystem: Transport, extracellular